L-ornithine biosynthesis I in an organism or community that the file does not name
Subsystem of Borkfalkia_sp904373255_corn_gapFilled_adapted (ParkinsonLab/Chicken_microbiome), a genome-scale metabolic model of an organism or community that the file does not name. It holds 4 reactions and 4 genes.

1. N2-Acetyl-L-ornithine:2-oxoglutarate aminotransferase (rxn01637_c0), EC 2.6.1.11, 2.6.1.69
   2-Oxoglutarate + N-Acetylornithine <=> L-Glutamate + 2-Acetamido-5-oxopentanoate  (cytosol)
   Genes: k141_406_5339_6502

2. Acetyl-CoA:L-glutamate N-acetyltransferase (rxn00192_c0), EC 2.3.1.1
   Acetyl-CoA + L-Glutamate => H+ + CoA + N-Acetyl-L-glutamate  (cytosol)
   Genes: k141_406_3130_4305

3. ATP:N-acetyl-L-glutamate 5-phosphotransferase (rxn01917_c0), EC 2.7.2.8
   ATP + N-Acetyl-L-glutamate <=> ADP + n-acetylglutamyl-phosphate  (cytosol)
   Genes: k141_406_4370_5194

4. N-acetyl-L-glutamate-5-semialdehyde:NADP+ 5-oxidoreductase (phosphrylating) (rxn02465_c0), EC 1.2.1.38
   Phosphate + NADP + 2-Acetamido-5-oxopentanoate <=> H+ + NADPH + n-acetylglutamyl-phosphate  (cytosol)
   Genes: k141_406_2128_3039